Phenylpropanoid biosynthesis in Sorangium cellulosum (strain So ce56)
Subsystem of Path2Models BMID000000140985, a genome-scale metabolic model of Sorangium cellulosum (strain So ce56). It holds 1 reaction and 7 genes.
The model assigns no subsystems; reactions are grouped by the KEGG pathway of their KEGG reaction, so a group may be only a fragment of its pathway. Arrows are two-way because the pipeline did not curate directions.

reaction | equation | compartment | EC | gene rule | PMID
MNXR942_i: beta-D-Glucosyl-2-coumarinate glucohydrolase | H2O + cis-beta-D-glucosyl-2-hydroxycinnamate ⇌ cis-2-coumarate + D-glucopyranose | intracellular | 3.2.1.21 | sce2601 or sce3455 or sce4196 or sce4297 or sce6897 or sce7663 or sce8559 | -

Genes: sce2601, sce3455, sce4196, sce4297, sce6897, sce7663, sce8559